Mannan Metabolism in Alistipes timonensis JC136 DSM 25383
Subsystem of EMBL GEMs Alistipes timonensis JC136 DSM 25383, a genome-scale metabolic model of Alistipes timonensis JC136 DSM 25383. It holds 3 reactions and 1 gene.
The model file names no subsystems; reactions are grouped by the subsystem or pathway that their identifiers have in BiGG, VMH, KEGG or MetaCyc, so a group may be only a fragment of its pathway.

1. Mannase
   H2O + Mannotetraose => D-Mannose + Mannotriose (beta-1,4)  (cytosol)
   Genes: BLU78_RS07365 [WP_010262629_1]

2. Mannase
   H2O + Mannotriose (beta-1,4) => D-Mannose + Mannobiose (beta-1,4)  (cytosol)
   Genes: BLU78_RS07365 [WP_010262629_1]

3. Mannase
   H2O + Mannobiose (beta-1,4) => 2 D-Mannose  (cytosol)
   Genes: BLU78_RS07365 [WP_010262629_1]